Pathway: Ribosome - Yersinia pestis Antiqua (biovar Antiqua)
KEGG pathway ypa03010
Organism: Yersinia pestis Antiqua (biovar Antiqua) (Prokaryotes > Bacteria > Enterobacteria > Yersinia)
Derived from the reference map by orthology, which does not show that the pathway is active here.
Class: Genetic Information Processing > Translation

Genes
* YPA_r001: 16S RNA [K01977]
* YPA_r009: 16S RNA [K01977]
* YPA_r025: 16S RNA [K01977]
* YPA_r073: 16S RNA [K01977]
* YPA_r082: 16S RNA [K01977]
* YPA_r088: 16S RNA [K01977]
* YPA_r093: 16S RNA [K01977]
* YPA_r003: 23S RNA [K01980]
* YPA_r011: 23S RNA [K01980]
* YPA_r027: 23S RNA [K01980]
* YPA_r070: 23S RNA [K01980]
* YPA_r079: 23S RNA [K01980]
* YPA_r086: 23S RNA [K01980]
* YPA_r090: 23S RNA [K01980]
* YPA_r004: 5S RNA [K01985]
* YPA_r012: 5S ribosomal RNA [K01985]
* YPA_r028: 5S ribosomal RNA [K01985]
* YPA_r069: 5S ribosomal RNA [K01985]
* YPA_r078: 5S ribosomal RNA [K01985]
* YPA_r085: 5S ribosomal RNA [K01985]
* YPA_r089: 5S ribosomal RNA [K01985]
* YPA_0683: SSU ribosomal protein S1P [K02945]
* YPA_0518: SSU ribosomal protein S2P [K02967]
* YPA_3257: SSU ribosomal protein S3P [K02982]
* YPA_3240: SSU ribosomal protein S4P [K02986]
* YPA_3246: SSU ribosomal protein S5P [K02988]
* YPA_0089: SSU ribosomal protein S6P [K02990]
* YPA_3271: SSU ribosomal protein S7P [K02992]
* YPA_3249: SSU ribosomal protein S8P [K02994]
* YPA_3741: SSU ribosomal protein S9P [K02996]
* YPA_3264: SSU ribosomal protein S10P [K02946]
* YPA_3241: SSU ribosomal protein S11P [K02948]
* YPA_3272: SSU ribosomal protein S12P [K02950]
* YPA_3242: SSU ribosomal protein S13P [K02952]
* YPA_3250: SSU ribosomal protein S14P [K02954]
* YPA_0043: SSU ribosomal protein S15P [K02956]
* YPA_2849: SSU ribosomal protein S16P [K02959]
* YPA_3254: SSU ribosomal protein S17P [K02961]
* YPA_0087: SSU ribosomal protein S18P [K02963]
* YPA_3259: SSU ribosomal protein S19P [K02965]
* YPA_4066: SSU ribosomal protein S20P [K02968]
* YPA_3145: SSU ribosomal protein S21P [K02970]
* YPA_3622: LSU ribosomal protein L1P [K02863]
* YPA_3260: LSU ribosomal protein L2P [K02886]
* YPA_3263: LSU ribosomal protein L3P [K02906]
* YPA_3262: LSU ribosomal protein L4P [K02926]
* YPA_3251: LSU ribosomal protein L5P [K02931]
* YPA_3248: LSU ribosomal protein L6P [K02933]
* YPA_0086: LSU ribosomal protein L9P [K02939]
* YPA_3621: LSU ribosomal protein L10P [K02864]
* YPA_3623: LSU ribosomal protein L11P [K02867]
* YPA_3620: LSU ribosomal protein L12P [K02935]
* YPA_3740: LSU ribosomal protein L13P [K02871]
* YPA_3253: LSU ribosomal protein L14P [K02874]
* YPA_3244: LSU ribosomal protein L15P [K02876]
* YPA_3256: LSU ribosomal protein L16P [K02878]
* YPA_3238: LSU ribosomal protein L17P [K02879]
* YPA_3247: LSU ribosomal protein L18P [K02881]
* YPA_2852: LSU ribosomal protein L19P [K02884]
* YPA_1775: LSU ribosomal protein L20P [K02887]
* YPA_0062: LSU ribosomal protein L21P [K02888]
* YPA_3258: LSU ribosomal protein L22P [K02890]
* YPA_3261: LSU ribosomal protein L23P [K02892]
* YPA_3252: LSU ribosomal protein L24P [K02895]
* YPA_0982: LSU ribosomal protein L25P [K02897]
* YPA_0061: LSU ribosomal protein L27P [K02899]
* YPA_3492: LSU ribosomal protein L28P [K02902]
* YPA_3255: LSU ribosomal protein L29P [K02904]
* YPA_3245: LSU ribosomal protein L30P [K02907]
* YPA_0260: LSU ribosomal protein L31P [K02909]
* YPA_2629: LSU ribosomal protein L31P [K02909]
* YPA_1930: LSU ribosomal protein L32P [K02911]
* YPA_3491: LSU ribosomal protein L33P [K02913]
* YPA_4144: LSU ribosomal protein L34P [K02914]
* YPA_1776: LSU ribosomal protein L35P [K02916]
* YPA_2630: LSU ribosomal protein L36P [K02919]
